One subsystem of AGORA 1.03 Gemella haemolysans ATCC 10379, a genome-scale metabolic model of Gemella haemolysans ATCC 10379: 3 reactions and 3 genes.

1. Coproporphyrinogen Oxidase (O2 Required), EC 1.3.3.3
   Coproporphyrinogen III + 2 H+ + O2 => 2 CO2 + 2 H2O + Protoporphyrinogen IX  (cytosol)
   Genes: g.2189.peg.1047

2. protoporphyrin hydrolase
   3 O2 + 2 Protoporphyrinogen IX => 6 H2O + 2 Protoporphyrin  (cytosol)
   Genes: g.2189.peg.41

3. Ferrochelatase, Cytosol
   Fe2+ + Protoporphyrin => 2 H+ + Protoheme  (cytosol)
   Genes: g.2189.peg.1301

Genes: g.2189.peg.1047, g.2189.peg.1301, g.2189.peg.41

Subsystem: Heme synthesis